# RNA degradation - Pseudomonas sp. Lz4W
KEGG pathway pslz03018
Organism: Pseudomonas sp. Lz4W (Prokaryotes > Bacteria > other Gammaproteobacteria > Pseudomonas)
The steps and any description are KEGG's general ones. This genome's genes are matched to them by orthology.
Only part of this genome's gene assignments is listed here.
Class: Genetic Information Processing > Folding, sorting and degradation

Genes
* B195_021730: transcription termination factor Rho [K03628]
